# Glyoxylate and dicarboxylate metabolism - Chloroflexus aurantiacus Y-400-fl
KEGG pathway chl00630
Organism: Chloroflexus aurantiacus Y-400-fl (Prokaryotes > Bacteria > Chloroflexota > Chloroflexus)
Projected from a reference pathway through KEGG orthologs, so not all of it need apply to this organism.
Class: Metabolism > Carbohydrate metabolism

[Glyoxylate cycle (module M00012, complete in this genome)]
Step 1: Acetyl-CoA + Oxaloacetate <=> Citrate. Citrate + CoA <=> Acetyl-CoA + H2O + Oxaloacetate (R00351, EC 2.3.3.1). Catalysed by citrate synthase: Chy400_4112.
Step 2: Citrate <=> cis-Aconitate. Citrate <=> cis-Aconitate + H2O (R01325, EC 4.2.1.3). Catalysed by aconitate hydratase: Chy400_3402.
Step 3: cis-Aconitate <=> Isocitrate. Isocitrate <=> cis-Aconitate + H2O (R01900, EC 4.2.1.3). Catalysed by aconitate hydratase: Chy400_3402.
Step 4: Isocitrate => Glyoxylate. Isocitrate <=> Succinate + Glyoxylate (R00479, EC 4.1.3.1). Catalysed by isocitrate/methylisocitrate lyase: Chy400_4203.
Step 5: Acetyl-CoA + Glyoxylate => (S)-Malate. (S)-Malate + CoA <=> Acetyl-CoA + H2O + Glyoxylate (R00472, EC 2.3.3.9). Catalysed by malate synthase: Chy400_3214. Alternatively: L-Malyl-CoA <=> Acetyl-CoA + Glyoxylate (R00473, EC 4.1.3.24). Catalysed by malyl-CoA/(S)-citramalyl-CoA lyase: Chy400_0187. Then: L-Malyl-CoA + H2O <=> (S)-Malate + CoA (R10612). No gene is listed for this reaction.
Step 6: (S)-Malate <=> Oxaloacetate. (S)-Malate + NAD+ <=> Oxaloacetate + NADH + H+ (R00342, EC 1.1.1.37). Catalysed by malate dehydrogenase: Chy400_0980.

[Ethylmalonyl pathway (module M00373, partly present)]
Step 1: Acetyl-CoA => Acetoacetyl-CoA. 2 Acetyl-CoA <=> CoA + Acetoacetyl-CoA (R00238, EC 2.3.1.9). Catalysed by acetyl-CoA C-acetyltransferase: Chy400_0249, Chy400_1584, Chy400_1673.
Step 2: Acetoacetyl-CoA => (R)-3-Hydroxybutanoyl-CoA. (R)-3-Hydroxybutanoyl-CoA + NADP+ <=> Acetoacetyl-CoA + NADPH + H+ (R01977, EC 1.1.1.36). Catalysed by acetoacetyl-CoA reductase: Chy400_1585.
Step 3: (R)-3-Hydroxybutanoyl-CoA => Crotonoyl-CoA. (R)-3-Hydroxybutanoyl-CoA <=> Crotonoyl-CoA + H2O (R03027, EC 4.2.1.55). Catalysed by 3-hydroxybutyryl-CoA dehydratase: Chy400_3918.
Step 4: Crotonoyl-CoA => (2S)-Ethylmalonyl-CoA. Reaction R09291. No gene is listed for this step.
Step 5: (2S)-Ethylmalonyl-CoA <=> (2R)-Ethylmalonyl-CoA (R09979, EC 5.1.99.1). Catalysed by methylmalonyl-CoA/ethylmalonyl-CoA epimerase: Chy400_3283.
Step 6: (2R)-Ethylmalonyl-CoA => (2S)-Methylsuccinyl-CoA. Reaction R09292. No gene is listed for this step.
Step 7: (2S)-Methylsuccinyl-CoA => 2-Methylfumaryl-CoA. Reaction R09293. No gene is listed for this step.
Step 8: 2-Methylfumaryl-CoA => L-erythro-3-Methylmalyl-CoA. L-erythro-3-Methylmalyl-CoA <=> 2-Methylfumaryl-CoA + H2O (R05076, EC 4.2.1.148). Catalysed by 2-methylfumaryl-CoA hydratase: Chy400_0186.
Step 9: L-erythro-3-Methylmalyl-CoA => Propanoyl-CoA + Glyoxylate. Propanoyl-CoA + Glyoxylate <=> L-erythro-3-Methylmalyl-CoA (R00934, EC 4.1.3.24). Catalysed by malyl-CoA/(S)-citramalyl-CoA lyase: Chy400_0187.
Step 10: Glyoxylate <=> L-Malyl-CoA. Reaction R00473 (Chy400_0187), as in step 5 of module M00012.
Step 11: L-Malyl-CoA => (S)-Malate. Reaction R10612. No gene is listed for this step.
Step 12: From the product of step 9: Propanoyl-CoA => (S)-Methylmalonyl-CoA. ATP + Propanoyl-CoA + HCO3- <=> ADP + Orthophosphate + (S)-Methylmalonyl-CoA (R01859, EC 6.4.1.3). Catalysed by acetyl-CoA/propionyl-CoA/long-chain acyl-CoA carboxylase, biotin carboxylase, biotin carboxyl carrier protein: Chy400_1502.
Step 13: (S)-Methylmalonyl-CoA => (R)-Methylmalonyl-CoA. (R)-Methylmalonyl-CoA <=> (S)-Methylmalonyl-CoA (R02765, EC 5.1.99.1). Catalysed by methylmalonyl-CoA/ethylmalonyl-CoA epimerase: Chy400_3283.
Step 14: (R)-Methylmalonyl-CoA <=> Succinyl-CoA (R00833, EC 5.4.99.2). Catalysed by methylmalonyl-CoA mutase: Chy400_2705, Chy400_2706; methylmalonyl-CoA mutase, N-terminal domain: Chy400_1995; methylmalonyl-CoA mutase, C-terminal domain: Chy400_0048.

[Further reactions]
* 2-Phosphoglycolate => Glycolate. 2-Phosphoglycolate + H2O <=> Glycolate + Orthophosphate (R01334, EC 3.1.3.18). Catalysed by phosphoglycolate phosphatase: Chy400_3044.
* Glycolate + Oxygen <=> Glyoxylate + Hydrogen peroxide (R00475, EC 1.1.3.15). Catalysed by glycolate dehydrogenase FAD-linked subunit: Chy400_1255, Chy400_2298; glycolate dehydrogenase FAD-binding subunit: Chy400_1254, Chy400_2299; glycolate dehydrogenase iron-sulfur subunit: Chy400_2301.
* Glycine => L-Serine. 5,10-Methylenetetrahydrofolate + Glycine + H2O <=> Tetrahydrofolate + L-Serine (R00945, EC 2.1.2.1). Catalysed by glycine hydroxymethyltransferase: Chy400_2744.
* Hydroxypyruvate => D-Glycerate. D-Glycerate + NAD+ <=> Hydroxypyruvate + NADH + H+ (R01388, EC 1.1.1.26). Catalysed by glyoxylate reductase: Chy400_0891.
* Glycine => Ammonia. Glycine + Tetrahydrofolate + NAD+ <=> 5,10-Methylenetetrahydrofolate + Ammonia + CO2 + NADH + H+ (R01221, EC 1.4.1.27). Catalysed by glycine cleavage system P protein (glycine dehydrogenase) subunit 1: Chy400_3769; glycine cleavage system P protein (glycine dehydrogenase) subunit 2: Chy400_3771; dihydrolipoyl dehydrogenase: Chy400_3076; glycine cleavage system T protein (aminomethyltransferase): Chy400_3767.
* Glycolate => Glyoxylate. Glycolate + Acceptor <=> Glyoxylate + Reduced acceptor (R00476, EC 1.1.99.14). Catalysed by glycolate dehydrogenase FAD-linked subunit: Chy400_1255, Chy400_2298; glycolate dehydrogenase FAD-binding subunit: Chy400_1254, Chy400_2299; glycolate dehydrogenase iron-sulfur subunit: Chy400_2301.
* Glycolate <=> Glyoxylate. Glycolate + NAD+ <=> Glyoxylate + NADH + H+ (R00717, EC 1.1.1.26). Catalysed by glyoxylate reductase: Chy400_0891.
* L-Glutamate => L-Glutamine. ATP + L-Glutamate + Ammonia <=> ADP + Orthophosphate + L-Glutamine (R00253, EC 6.3.1.2). Catalysed by glutamine synthetase: Chy400_0916, Chy400_1571, Chy400_3659.
* L-Glutamine + 2-Oxoglutarate => L-Glutamate. 2 L-Glutamate + 2 Oxidized ferredoxin <=> L-Glutamine + 2-Oxoglutarate + 2 Reduced ferredoxin + 2 H+ (R00021, EC 1.4.7.1). Catalysed by glutamate synthase (ferredoxin): Chy400_3517.
* Hydroxypyruvate <=> 2-Hydroxy-3-oxopropanoate (R01394, EC 5.3.1.22). Catalysed by hydroxypyruvate isomerase: Chy400_0394, Chy400_3928.
* D-Glycerate <=> 2-Hydroxy-3-oxopropanoate. D-Glycerate + NAD+ <=> 2-Hydroxy-3-oxopropanoate + NADH + H+ (R01745, EC 1.1.1.60). Catalysed by 2-hydroxy-3-oxopropionate reductase: Chy400_3607.
* D-Glycerate <=> 2-Hydroxy-3-oxopropanoate. D-Glycerate + NADP+ <=> 2-Hydroxy-3-oxopropanoate + NADPH + H+ (R01747, EC 1.1.1.60). Catalysed by 2-hydroxy-3-oxopropionate reductase: Chy400_3607.
* D-Glycerate => 2-Phospho-D-glycerate. D-Glycerate + ATP <=> 2-Phospho-D-glycerate + ADP (R08572, EC 2.7.1.165). Catalysed by glycerate 2-kinase: Chy400_0669.
* Acetate => Acetyl-CoA. ATP + Acetate + CoA <=> AMP + Diphosphate + Acetyl-CoA (R00235, EC 6.2.1.1). Catalysed by acetyl-CoA synthetase: Chy400_0003.

[Modules complete in this genome]
* Glyoxylate cycle (M00012)
* Glycine cleavage system (M00621)
